One subsystem of 140.38 (emmamglass/ProbioticsAndWomensHealth), a genome-scale metabolic model of Borrelia hermsii: 5 reactions and 4 genes.
The model file names no subsystems; reactions are grouped by the subsystem or pathway that their identifiers have in BiGG, VMH, KEGG or MetaCyc, so a group may be only a fragment of its pathway.
Gene identifiers with a prefix, such as str:Sterm_3458, appear to be sequence matches in KEGG and can belong to other species.

reaction | equation | compartment | EC | gene rule | PMID
Protein-N(pai)-phosphohistidine:sugar N(pai)-phosphotransferase | beta-Lactose + Protein N-pros-phosphohistidine ⇌ Lactose-6-phosphate + Protein histidine | cytosol | 2.7.1.69 | str:Sterm_3458 or cac:CA_C2965 or sca:SCA_0668 | -
CTP:D-Tagatose 6-phosphate 1-phosphotransferase | D-Tagatose 6-phosphate + CTP ⇌ D-Tagatose 1,6-biphosphate + H+ + CDP | cytosol | 2.7.1.11 | bhr:BH0727 | -
ITP:D-Tagatose 6-phosphate 1-phosphotransferase | ITP + D-Tagatose 6-phosphate ⇌ H+ + IDP + D-Tagatose 1,6-biphosphate | cytosol | 2.7.1.11 | bhr:BH0727 | -
UTP:D-Tagatose 6-phosphate 1-phosphotransferase | UTP + D-Tagatose 6-phosphate ⇌ UDP + H+ + D-Tagatose 1,6-biphosphate | cytosol | 2.7.1.11 | bhr:BH0727 | -
ATP:D-tagatose-6-phosphate 1-phosphotransferase | ATP + D-Tagatose 6-phosphate ⇌ ADP + H+ + D-Tagatose 1,6-biphosphate | cytosol | 2.7.1.11, 2.7.1.144, 2.7.1.56 | bhr:BH0727 | -

Subsystem: Galactose metabolism